Butirosin and neomycin biosynthesis in Vibrio harveyi (strain ATCC BAA-1116 / BB120)
Subsystem of Path2Models BMID000000141415, a genome-scale metabolic model of Vibrio harveyi (strain ATCC BAA-1116 / BB120). It holds 2 reactions and 5 genes.
The model assigns no subsystems; reactions are grouped by the KEGG pathway of their KEGG reaction, so a group may be only a fragment of its pathway. Arrows are two-way because the pipeline did not curate directions.

1. FMNH2:NAD+ oxidoreductase, EC 1.5.1.-, 1.5.1.29, 1.5.1.39, 1.5.1.41, 1.5.1.42
   2 H(+) + NADH(2-) + flavin mononucleotide <=> FMNH2 + NAD(+)  (intracellular)
   Genes: VIBHAR_00332 or MetaCyc_GJCH_5483_MONOMER
   KEGG R05705

2. FMNH2:NADP+ oxidoreductase, EC 1.5.1.-, 1.5.1.29, 1.5.1.38, 1.5.1.39
   2 H(+) + flavin mononucleotide + NADPH <=> FMNH2 + NADP(+)  (intracellular)
   Genes: VIBHAR_00332 or MetaCyc_GJCH_4876_MONOMER or MetaCyc_GJCH_5224_MONOMER or MetaCyc_GJCH_325_MONOMER
   KEGG R05706